1200751.0 (lanl/friendlyNets): Cysteine and methionine metabolism
Organism: Ruminococcaceae bacterium P7
16 reactions and 20 genes.
The model file names no subsystems; reactions are grouped by the subsystem or pathway that their identifiers have in BiGG, VMH, KEGG or MetaCyc, so a group may be only a fragment of its pathway.

1. acetyl-CoA:L-serine O-acetyltransferase (rxn00423_c0), EC 2.3.1.30
   Acetyl-CoA + L-Serine -> CoA + O-Acetyl-L-serine  (cytosol)
   Genes: SCX02099.1 or SCX18037.1 or SCX14320.1

2. O3-acetyl-L-serine:hydrogen-sulfide 2-amino-2-carboxyethyltransferase (rxn00649_c0), EC 2.5.1.47, 2.5.1.65
   H2S + O-Acetyl-L-serine -> Acetate + L-Cysteine  (cytosol)
   Genes: SCX14400.1 or SCX14267.1 or SCX30960.1

3. L-Cysteine hydrogen-sulfide-lyase (deaminating; pyruvate-forming) (rxn00566_c0), EC 4.1.99.1, 4.4.1.1, 4.4.1.28
   H2O + L-Cysteine -> NH3 + Pyruvate + H+ + H2S  (cytosol)
   Genes: SCX14229.1

4. O4-succinyl-L-homoserine:hydrogen sulfide S-(3-amino-3-carboxypropyl)transferase (rxn05957_c0), EC 2.5.1.-, 2.5.1.48
   O-Succinyl-L-homoserine + H2S -> Succinate + Homocysteine  (cytosol)
   Genes: SCX00775.1 or SCX14370.1

5. O-Succinyl-L-homoserine succinate-lyase (adding cysteine) (rxn15395_c0), EC 2.5.1.48, 4.2.99.9
   L-Cysteine + O-Succinyl-L-homoserine <-> Succinate + H+ + (2R)-2-azaniumyl-4-{[(2R)-2-azaniumyl-2-carboxylatoethyl]sulfanyl}butanoate  (cytosol)
   Genes: SCX00775.1 or SCX14370.1

6. L-cystathionine L-homocysteine-lyase (deaminating; pyruvate-forming) (rxn15166_c0), EC 4.4.1.8
   H2O + (2R)-2-azaniumyl-4-{[(2R)-2-azaniumyl-2-carboxylatoethyl]sulfanyl}butanoate -> NH3 + Pyruvate + Homocysteine  (cytosol)

7. 5-Methyltetrahydrofolate:L-homocysteine S-methyltransferase (rxn00693_c0), EC 2.1.1.13
   Homocysteine + 5-Methyltetrahydrofolate <-> L-Methionine + Tetrahydrofolate  (cytosol)
   Genes: SCX05457.1 or SCX05466.1

8. ATP:L-methionine S-adenosyltransferase (rxn00126_c0), EC 2.5.1.6
   H2O + ATP + L-Methionine -> S-Adenosyl-L-methionine + Phosphate + PPi + H+  (cytosol)
   Genes: SCX19148.1

9. O-acetyl-L-homoserine:hydrogen sulfide S-(3-amino-3-carboxypropyl)transferase (rxn00952_c0), EC 2.5.1.49, 4.2.99.10
   H2S + O-Acetyl-L-homoserine -> Acetate + Homocysteine  (cytosol)
   Genes: SCX00775.1 or SCX14370.1

10. L-Cysteine:2-oxoglutarate aminotransferase (rxn00647_c0), EC 2.6.1.1, 2.6.1.3
   2-Oxoglutarate + L-Cysteine <-> Mercaptopyruvate + L-Glutamate  (cytosol)
   Genes: SCX25775.1 or SCX26724.1 or SCX14111.1 or SCX24784.1

11. O-acetyl-L-homoserine acetate-lyase (L-homocysteine forming) (rxn06078_c0)
   O-Acetyl-L-homoserine + H2S2O3 + trdrd -> Acetate + H+ + Sulfite + Homocysteine + trdox  (cytosol)
   Genes: SCX00775.1 or SCX14370.1

12. S-Adenosyl-L-homocysteine homocysteinylribohydrolase (rxn00143_c0), EC 3.2.2.9
   S-Adenosyl-homocysteine + H2O <-> Adenine + S-Ribosylhomocysteine  (cytosol)
   Genes: SCX27947.1 or SCX23851.1

13. Methylthioadenosine methylthioribohydrolase (rxn01021_c0), EC 3.2.2.16, 3.2.2.9
   5-Methylthioadenosine + H2O <-> Adenine + 5-Methylthio-D-ribose  (cytosol)
   Genes: (SCX27947.1 or SCX23851.1) and (SCX27947.1 or SCX23851.1)

14. S-Adenosylmethioninamine:putrescine 3-aminopropyltransferase (rxn01406_c0), EC 2.5.1.16
   S-Adenosylmethioninamine + Putrescine -> H+ + 5-Methylthioadenosine + Spermidine  (cytosol)
   Genes: SCX32702.1

15. Succinyl-CoA:L-homoserine O-succinyltransferase (rxn01304_c0), EC 2.3.1.46
   Succinyl-CoA + L-Homoserine -> CoA + O-Succinyl-L-homoserine  (cytosol)
   Genes: SCX26714.1

16. S-Adenosyl-L-homocysteine hydrolase (rxn00141_c0), EC 3.3.1.1
   H2O + S-Adenosyl-homocysteine -> Homocysteine + Adenosine  (cytosol)

Genes: SCX02099.1, SCX18037.1, SCX14320.1, SCX27947.1, SCX23851.1, SCX14400.1, SCX14267.1, SCX30960.1, SCX00775.1, SCX14370.1, SCX14229.1, SCX19148.1, SCX25775.1, SCX26724.1, SCX14111.1, SCX24784.1, SCX05457.1, SCX05466.1, SCX32702.1, SCX26714.1